Model Exported from COBRA Toolbox (emilpaulitz/PCM), a genome-scale metabolic model of Arabidopsis thaliana: subsystems with one or two reactions (part 2 of 2)

MetaCyc:tetrahydrofolate biosynthesis II
1. chorismate:L-glutamine aminotransferase; 2.6.1.85
   Glutamine + H+, proton + Chorismate → Glutamate + 4-Amino-4-deoxychorismate  (chloroplast)
2. 4-amino-4-deoxychorismate pyruvate-lyase; 4.1.3.38
   4-Amino-4-deoxychorismate → Pyruvate + H+, proton + 4-Aminobenzoate; p-ABA  (chloroplast)
   Genes: (lcl_AYRZ02000009.1_prot_PHT73724.1_2161 and ASA2 and AT3G55870 and lcl_AYRZ02000009.1_prot_PHT73724.1_2161) or (lcl_AYRZ02000009.1_prot_PHT73724.1_2161 and ASA2 and AT3G55870 and lcl_AYRZ02000009.1_prot_PHT73724.1_2161) or (lcl_AYRZ02000009.1_prot_PHT73724.1_2161 and ASA2 and AT3G55870 and lcl_AYRZ02000009.1_prot_PHT73724.1_2161) or (lcl_AYRZ02000009.1_prot_PHT73724.1_2161 and ASA2 and ASA1 and lcl_AYRZ02000009.1_prot_PHT73724.1_2161) or (lcl_AYRZ02000009.1_prot_PHT73724.1_2161 and ASA2 and ASA1 and lcl_AYRZ02000009.1_prot_PHT73724.1_2161) or (lcl_AYRZ02000009.1_prot_PHT73724.1_2161 and ASA2 and ASA1 and lcl_AYRZ02000009.1_prot_PHT73724.1_2161)

MetaCyc:trans-zeatin biosynthesis
1. 2-isopentenyl-diphosphate:AMP delta2-isopentenyltransferase, EC 2.5.1.27
   Adenosine 5-monophosphate + 2 H+, proton + Dimethylallyl_diphosphate → Diphosphate, Pyrophosphate + N6-Prenyladenosine 5'-phosphate  (chloroplast)

MetaCyc:adenine and adenosine salvage II
1. AMP:diphosphate phospho-D-ribosyltransferase, EC 2.4.2.7
   Diphosphate, Pyrophosphate + Adenosine 5-monophosphate ⇌ 5-Phosphoribosyl 1-pyrophosphate + Adenine  (chloroplast)
   Genes: APT1

MetaCyc:S-methyl-5-thio-alpha-D-ribose 1-phosphate degradation I
1. 2-oxoglutaramate amidohydrolase, EC 3.5.1.111, 3.5.1.3
   H2O, water + 2-Oxoglutaramate → Ammonia + alpha-Ketoglutarate, 2-Oxoglutarate + H+, proton  (chloroplast)
   Genes: AT5G12040
   Note: Imported from aragem model, gpr from Uniprot

MetaCyc:3-(4-hydroxyphenyl)pyruvate biosynthesis
1. L-tyrosine:2-oxoglutarate aminotransferase, EC 2.6.1.1, 2.6.1.9
   alpha-Ketoglutarate, 2-Oxoglutarate + H+, proton + L-Tyrosine ⇌ Glutamate + 3-(4-Hydroxyphenyl)pyruvate  (chloroplast)
   Genes: ASP5 or ASP3 or HISN6B or HPA1 or AAT

MetaCyc:L-tyrosine degradation I
1. L-tyrosine:2-oxoglutarate aminotransferase, EC 2.6.1.1, 2.6.1.9
   alpha-Ketoglutarate, 2-Oxoglutarate + H+, proton + L-Tyrosine ⇌ Glutamate + 3-(4-Hydroxyphenyl)pyruvate  (chloroplast)
   Genes: ASP5 or ASP3 or HISN6B or HPA1 or AAT
2. 4-hydroxyphenylpyruvate:oxygen oxidoreductase (hydroxylating,decarboxylating); 1.13.11.27
   O2, oxygen + 3-(4-Hydroxyphenyl)pyruvate → CO2, carbon dioxide + Homogentisate  (chloroplast)
   Genes: PDS1

MetaCyc:gamma-glutamyl cycle
1. L-cysteinylglycine dipeptidase, EC 3.4.11.1, 3.4.11.2, 3.4.11.23, 3.4.13.-
   H2O, water + Cys-Gly → Glycine + Cysteine  (chloroplast)
   Genes: AT4G30910 or LAP2
   Note: Imported from aragem model, gpr from Uniprot

MetaCyc:glutathione degradation
1. L-cysteinylglycine dipeptidase, EC 3.4.11.1, 3.4.11.2, 3.4.11.23, 3.4.13.-
   H2O, water + Cys-Gly → Glycine + Cysteine  (chloroplast)
   Genes: AT4G30910 or LAP2
   Note: Imported from aragem model, gpr from Uniprot

MetaCyc:pyrimidine salvage pathway
1. GTP:uridine 5'-phosphotransferase, EC 2.7.1.48
   Guanosine triphosphate + Uridine → Guanosine diphosphate + H+, proton + Uridine 5-phosphate  (chloroplast)
   Genes: UKL2 or UK/UPRT1
   Note: Imported from aragem model, gpr from Uniprot
2. UMP:diphosphate phospho-alpha-D-ribosyltransferase, EC 2.4.2.9
   Diphosphate, Pyrophosphate + Uridine 5-phosphate ⇌ Uracil + 5-Phosphoribosyl 1-pyrophosphate  (chloroplast)
   Genes: UPP

MetaCyc:myo-inositol biosynthesis
1. 1D-myo-inositol-3-phosphate lyase (isomerizing), EC 5.5.1.4
   D-Glucose 6-phosphate → 1D-myo-Inositol 3-phosphate  (chloroplast)
2. 1D-myo-inositol 3-phosphate phosphohydrolase, EC 3.1.3.25
   H2O, water + 1D-myo-Inositol 3-phosphate → Orthophosphate + 2 H+, proton + myo-Inositol  (chloroplast)
   Genes: IMPL1 or IMPL2
   Note: Imported from aragem model, gpr from Uniprot

MetaCyc:guanosine deoxyribonucleotides de novo biosynthesis I
1. ATP:dGDP phosphotransferase, EC 2.7.4.6
   Adenosine 5-triphosphate + H+, proton + dGDP → Adenosine 5-diphosphate + dGTP  (chloroplast)
   Genes: NDPK3 or NDPK2 or AT4G23900

MetaCyc:methylglyoxal degradation I
1. (R)-S-Lactoylglutathione methylglyoxal-lyase (isomerizing), EC 4.4.1.5
   (R)-S-Lactoylglutathione ⇌ Glutathione + H+, proton + Methylglyoxal  (chloroplast)
   Genes: AT1G67280

MetaCyc:methylglyoxal degradation VIII
1. (R)-S-Lactoylglutathione methylglyoxal-lyase (isomerizing), EC 4.4.1.5
   (R)-S-Lactoylglutathione ⇌ Glutathione + H+, proton + Methylglyoxal  (chloroplast)
   Genes: AT1G67280

MetaCyc:glycine betaine biosynthesis III (plants)
1. p-cumic alcohol:NAD+ oxidoreductase, EC 1.2.1.8
   H2O, water + NAD+ + Betaine aldehyde ⇌ NADH + 2 H+, proton + Betaine  (chloroplast)
   Genes: ALDH10A8
   Note: Imported from aragem model, gpr from Uniprot

MetaCyc:hydroxymethylpyrimidine salvage
1. ATP:4-amino-5-hydroxymethyl-2-methylpyrimidine 5-phosphotransferase, EC 2.7.1.49
   Adenosine 5-triphosphate + H+, proton + 4-Amino-5-hydroxymethyl-2-methylpyrimidine → Adenosine 5-diphosphate + 4-Amino-2-methyl-5-(phosphooxymethyl)pyrimidine  (chloroplast)
   Genes: TH1
   Note: Imported from aragem model, gpr from Uniprot
2. ATP:4-amino-2-methyl-5-phosphomethylpyrimidine phosphotransferase, EC 2.7.4.7
   Adenosine 5-triphosphate + 4-Amino-2-methyl-5-(phosphooxymethyl)pyrimidine → Adenosine 5-diphosphate + 2 H+, proton + 4-Amino-5-hydroxymethyl-2-methylpyrimidine diphosphate  (chloroplast)
   Genes: A0A0B2SKQ5
   Note: Imported from aragem model, gpr from Uniprot

MetaCyc:4-amino-2-methyl-5-diphosphomethylpyrimidine biosynthesis I
1. 5-amino-1-(5-phospho-D-ribosyl)imidazole formate-lyase (decarboxylating, 4-amino-2-methyl-5-phosphomethylpyrimidine-forming), EC 4.1.99.17
   S-Adenosylmethionine + 5-Aminoimidazole ribonucleotide ⇌ Formate + L-Methionine + H+, proton + 5'-Deoxyadenosine + 4-Amino-2-methyl-5-(phosphooxymethyl)pyrimidine + CO  (chloroplast)
   Genes: THIC
2. ATP:4-amino-2-methyl-5-phosphomethylpyrimidine phosphotransferase, EC 2.7.4.7
   Adenosine 5-triphosphate + 4-Amino-2-methyl-5-(phosphooxymethyl)pyrimidine → Adenosine 5-diphosphate + 2 H+, proton + 4-Amino-5-hydroxymethyl-2-methylpyrimidine diphosphate  (chloroplast)
   Genes: A0A0B2SKQ5
   Note: Imported from aragem model, gpr from Uniprot

MetaCyc:selenate reduction
1. ATP:selenate adenylyltransferase, EC 2.7.7.4
   Adenosine 5-triphosphate + H+, proton + Selenate → Diphosphate, Pyrophosphate + Adenylyl selenate  (chloroplast)
   Genes: APS3 or APS4 or APS1 or APS2
   Note: Imported from aragem model, gpr from Uniprot

Carotenoid biosynthesis
1. 7,9,7',9'-tetracis-lycopene cis-trans-isomerase, EC 5.2.1.13
   7,9,7',9'-tetracis-Lycopene → Lycopene  (chloroplast)
   Genes: CRTISO
   Note: Imported from aragem model, gpr from Uniprot

MetaCyc:trans-lycopene biosynthesis II (oxygenic phototrophs and green sulfur bacteria)
1. 7,9,7',9'-tetracis-lycopene cis-trans-isomerase, EC 5.2.1.13
   7,9,7',9'-tetracis-Lycopene → Lycopene  (chloroplast)
   Genes: CRTISO
   Note: Imported from aragem model, gpr from Uniprot
2. 9,15,9'-tricis-zeta-carotene cis-trans-isomerase, EC 5.2.1.12
   9,15,9'-tricis-zeta-Carotene ⇌ 9,9'-dicis-zeta-Carotene  (chloroplast)
   Genes: Z-ISO

MetaCyc:nonaprenyl diphosphate biosynthesis I
1. geranyl-diphosphate:isopentenyl-diphosphate transtransferase (adding 7 isopentenyl units), EC 2.5.1.84
   3 H+, proton + 7 [PR0101] Isopentenyl_diphosphate + Geranyl_diphosphate → 7 Diphosphate, Pyrophosphate + all-trans-Nonaprenyl diphosphate  (chloroplast)
   Genes: Os05g0582300 or Os12g0271700
   Note: Imported from aragem model, gpr from Uniprot

MetaCyc:nonaprenyl diphosphate biosynthesis II
1. geranylgeranyl-diphosphate:isopentenyl-diphosphate transtransferase (adding 5 isopentenyl units; 2.5.1.85
   3 H+, proton + 5 [PR0101] Isopentenyl_diphosphate + Geranylgeranyl_diphosphate → 5 Diphosphate, Pyrophosphate + all-trans-Nonaprenyl diphosphate  (chloroplast)
   Genes: SPS2 or SPS1

MetaCyc:L-arginine degradation I (arginase pathway)
1. L-arginine amidinohydrolase, EC 3.5.3.1
   H2O, water + L-Arginine ⇌ L-Ornithine + Urea  (chloroplast)
   Genes: ARGAH2
   Note: Imported from aragem model, gpr from Uniprot
2. L-ornithine:2-oxo-acid aminotransferase, EC 2.6.1.13
   alpha-Ketoglutarate, 2-Oxoglutarate + L-Ornithine + H+, proton ⇌ Glutamate + L-glutamic  (chloroplast)
   Genes: GRMZM2G119583_T02.CDS or GRMZM2G119583_T01.CDS or GRMZM2G005973_T01.CDS
   Note: Evidence and GPR from Uniprot or BRENDA

MetaCyc:putrescine biosynthesis III
1. L-arginine amidinohydrolase, EC 3.5.3.1
   H2O, water + L-Arginine ⇌ L-Ornithine + Urea  (chloroplast)
   Genes: ARGAH2
   Note: Imported from aragem model, gpr from Uniprot

MetaCyc:salicylate biosynthesis I
1. chorismate hydroxymutase, EC 5.4.4.2
   2 H+, proton + Chorismate ⇌ Isochorismate  (chloroplast)
   Genes: ICS2 or EDS16

MetaCyc:salicylate biosynthesis II
1. chorismate hydroxymutase, EC 5.4.4.2
   2 H+, proton + Chorismate ⇌ Isochorismate  (chloroplast)
   Genes: ICS2 or EDS16

Salicylic acid biosynthesis
1. chorismate hydroxymutase, EC 5.4.4.2
   2 H+, proton + Chorismate ⇌ Isochorismate  (chloroplast)
   Genes: ICS2 or EDS16
2. Isochorismate transporter, precursor for SA production
   Isochorismate [chloroplast] → Isochorismate [cytosol]

MetaCyc:trehalose biosynthesis I
1. UDP-glucose:D-glucose-6-phosphate 1-alpha-D-glucosyltransferase, EC 2.4.1.15
   UDP-Glucose + D-Glucose 6-phosphate → Uridine diphosphate + H+, proton + alpha,alpha'-Trehalose 6-phosphate  (chloroplast)
   Genes: Potri.001G139500 or Potri.006G175500 or Potri.015G074000 or Potri.010G104500 or Potri.018G097700 or Potri.008G136500 or Potri.012G078500 or Potri.011G070900 or Potri.003G094500 or Potri.004G061500 or Potri.001G383600 or Potri.011G103900 or Potri.004G064600
   Note: Evidence and GPR from Uniprot or BRENDA
2. trehalose-6-phosphate phosphohydrolase, EC 3.1.3.12
   H2O, water + alpha,alpha'-Trehalose 6-phosphate → Orthophosphate + 2 H+, proton + alpha,alpha-Trehalose  (chloroplast)
   Genes: A0AAN7RLJ0
   Note: Imported from aragem model, gpr from Uniprot

MetaCyc:pyrimidine nucleobases salvage I
1. UMP:diphosphate phospho-alpha-D-ribosyltransferase, EC 2.4.2.9
   Diphosphate, Pyrophosphate + Uridine 5-phosphate ⇌ Uracil + 5-Phosphoribosyl 1-pyrophosphate  (chloroplast)
   Genes: UPP

MetaCyc:putrescine biosynthesis I
1. L-arginine carboxy-lyase (agmatine-forming), EC 4.1.1.19
   L-Arginine → CO2, carbon dioxide + Agmatine  (chloroplast)
   Genes: ADC2 or ADC1
   Note: Imported from aragem model, gpr from Uniprot
2. agmatine amidinohydrolase, EC 3.5.3.11
   H2O, water + Agmatine → Urea + Putrescine  (chloroplast)
   Genes: ARGAH2
   Note: Imported from aragem model, gpr from Uniprot

MetaCyc:putrescine biosynthesis II
1. L-arginine carboxy-lyase (agmatine-forming), EC 4.1.1.19
   L-Arginine → CO2, carbon dioxide + Agmatine  (chloroplast)
   Genes: ADC2 or ADC1
   Note: Imported from aragem model, gpr from Uniprot

MetaCyc:homocysteine and cysteine interconversion
1. O-succinyl-L-homoserine succinate-lyase (adding cysteine), EC 2.5.1.48
   Cysteine + O-Succinyl-L-homoserine ⇌ Cystathionine + Succinate  (chloroplast)
   Note: Imported from aragem model, gpr from Uniprot
2. L-serine hydro-lyase (adding homocysteine; L-cystathionine-forming), EC 4.2.1.22
   Serine + Homocysteine ⇌ H2O, water + Cystathionine  (chloroplast)
   Genes: GRMZM2G569855_T02.CDS or GRMZM2G155323_T02.CDS or GRMZM2G082185_T01.CDS or GRMZM2G569855_T01.CDS or GRMZM2G155323_T01.CDS
   Note: Evidence and GPR from Uniprot or BRENDA

MetaCyc:acetyl-CoA biosynthesis from citrate
1. acetyl-CoA:oxaloacetate C-acetyltransferase [(pro-S)-carboxymethyl-forming, ADP-phosphorylating], EC 2.3.3.8
   Adenosine 5-triphosphate + CoA + Citrate → Adenosine 5-diphosphate + Orthophosphate + [FA0705] CoA 2:0 [Acetyl coenzyme A] + Oxaloacetate  (chloroplast)
   Note: Imported from aragem model, gpr from Uniprot

MetaCyc:sulfite oxidation IV (sulfite oxidase)
1. sulfite:oxygen oxidoreductase, EC 1.8.3.1
   H2O, water + O2, oxygen + Sulfite → Hydrogen peroxide + Sulfate  (chloroplast)
   Note: Imported from aragem model, gpr from Uniprot

MetaCyc:1D-myo-inositol hexakisphosphate biosynthesis III (Spirodela polyrrhiza)
1. 1D-myo-inositol-3-phosphate lyase (isomerizing), EC 5.5.1.4
   D-Glucose 6-phosphate → 1D-myo-Inositol 3-phosphate  (chloroplast)
2. ATP:1D-myo-inositol 3-phosphotransferase;, EC 2.7.1.64
   Adenosine 5-triphosphate + H+, proton + myo-Inositol → Adenosine 5-diphosphate + 1D-myo-Inositol 3-phosphate  (chloroplast)
   Genes: unknown gene
   Note: Evidence and GPR from Uniprot or BRENDA

MetaCyc:pyrimidine deoxyribonucleosides salvage
1. deoxycytidine aminohydrolase, EC 3.5.4.5
   H2O, water + H+, proton + Deoxycytidine → Ammonia + Deoxyuridine  (chloroplast)
   Genes: Potri.006G150600 or Potri.018G066400
   Note: Evidence and GPR from Uniprot or BRENDA
2. ATP:deoxyuridine 5'-phosphotransferase, EC 2.7.1.145, 2.7.1.21
   Adenosine 5-triphosphate + H+, proton + Deoxyuridine → Adenosine 5-diphosphate + dUMP  (chloroplast)
   Note: Imported from aragem model, gpr from Uniprot

Benzoate degradation
1. acetaldehyde:NAD+ oxidoreductase (CoA-acetylating), EC 1.2.1.10
   NAD+ + CoA + Acetaldehyde ⇌ NADH + [FA0705] CoA 2:0 [Acetyl coenzyme A] + H+, proton  (chloroplast)
   Note: Imported from aragem model, gpr from Uniprot

Degradation of aromatic compounds
1. acetaldehyde:NAD+ oxidoreductase (CoA-acetylating), EC 1.2.1.10
   NAD+ + CoA + Acetaldehyde ⇌ NADH + [FA0705] CoA 2:0 [Acetyl coenzyme A] + H+, proton  (chloroplast)
   Note: Imported from aragem model, gpr from Uniprot

Dioxin degradation
1. acetaldehyde:NAD+ oxidoreductase (CoA-acetylating), EC 1.2.1.10
   NAD+ + CoA + Acetaldehyde ⇌ NADH + [FA0705] CoA 2:0 [Acetyl coenzyme A] + H+, proton  (chloroplast)
   Note: Imported from aragem model, gpr from Uniprot

Xylene degradation
1. acetaldehyde:NAD+ oxidoreductase (CoA-acetylating), EC 1.2.1.10
   NAD+ + CoA + Acetaldehyde ⇌ NADH + [FA0705] CoA 2:0 [Acetyl coenzyme A] + H+, proton  (chloroplast)
   Note: Imported from aragem model, gpr from Uniprot

Ascorbate and aldarate metabolism
1. glutathione:dehydroascorbate oxidoreductase, EC 1.8.5.1
   2 Glutathione + Dehydroascorbate → Ascorbate + Glutathione disulfide  (chloroplast)
   Genes: DHAR3
   Note: Imported from aragem model, gpr from Uniprot
2. L-ascorbate:oxygen oxidoreductase, EC 1.10.3.3
   O2, oxygen + 2 Ascorbate → 2 H2O, water + 2 Dehydroascorbate  (chloroplast)
   Note: Imported from aragem model, gpr from Uniprot

MetaCyc:L-glutamate degradation I
1. L-glutamate:NAD+ oxidoreductase (deaminating), EC 1.4.1.14, 1.4.1.2, 1.4.1.3
   H2O, water + NAD+ + Glutamate ⇌ NADH + Ammonia + alpha-Ketoglutarate, 2-Oxoglutarate + H+, proton  (chloroplast)
   Genes: GLT1
   Note: Imported from aragem model, gpr from Uniprot

MetaCyc:phytochromobilin biosynthesis
1. protoheme,reduced ferredoxin:oxygen oxidoreductase (alpha-methene-oxidizing, hydroxylating), EC 1.14.15.20
   3 O2, oxygen + 8 H+, proton + 6 Reduced ferredoxin + Heme → 3 H2O, water + 6 Oxidized ferredoxin + Fe2+ + CO + Biliverdin  (chloroplast)
   Genes: A0ABD1G529 or A0ABD1G539 or A0ABD1G567
   Note: Imported from aragem model, gpr from Uniprot
2. (3Z)-phytochromobilin:ferredoxin oxidoreductase, EC 1.3.7.4
   4 H+, proton + 2 Reduced ferredoxin + Biliverdin → 2 Oxidized ferredoxin + (3Z)-Phytochromobilin  (chloroplast)
   Genes: HY2
   Note: Evidence and GPR from Uniprot or BRENDA

Tryptophan metabolism
1. acetyl-CoA:aralkylamine N-acetyltransferase, EC 2.3.1.87
   [FA0705] CoA 2:0 [Acetyl coenzyme A] + Serotonin → CoA + N-Acetylserotonin  (chloroplast)
   Genes: NSI or AT1G26220
   Note: Imported from aragem model, gpr from Uniprot

MetaCyc:monoterpene biosynthesis
1. geranyl-diphosphate diphosphate-lyase [cyclizing; (4S)-limonene-forming], EC 4.2.3.16
   Geranyl_diphosphate → Diphosphate, Pyrophosphate + (S)-Limonene  (chloroplast)
   Genes: A0A1D6LTV0
   Note: Imported from aragem model, gpr from Uniprot

Monoterpenoid biosynthesis
1. geranyl-diphosphate diphosphate-lyase [cyclizing; (4S)-limonene-forming], EC 4.2.3.16
   Geranyl_diphosphate → Diphosphate, Pyrophosphate + (S)-Limonene  (chloroplast)
   Genes: A0A1D6LTV0
   Note: Imported from aragem model, gpr from Uniprot
2. geranyl-diphosphate diphosphate-lyase [(3S)-linalool-forming], EC 4.2.3.25
   H2O, water + Geranyl_diphosphate → Diphosphate, Pyrophosphate + (+)-Linalool  (chloroplast)
   Genes: TPS14
   Note: Evidence and GPR from Uniprot or BRENDA

MetaCyc:ent-kaurene biosynthesis I
1. ent-copalyl-diphosphate diphosphate-lyase, EC 4.2.3.19
   ent-Copalyl diphosphate → Diphosphate, Pyrophosphate + 3 H+, proton + ent-Kaurene  (chloroplast)
   Genes: GA2
   Note: Imported from aragem model, gpr from Uniprot
2. ent-copalyl-diphosphate lyase, EC 5.5.1.13
   3 H+, proton + Geranylgeranyl_diphosphate → ent-Copalyl diphosphate  (chloroplast)
   Genes: GA1
   Note: Imported from aragem model, gpr from Uniprot

MetaCyc:D-serine degradation
1. R11100, EC 4.1.99.1, 4.1.99.2, 4.3.1.17, 4.3.3.8
   Dehydroalanine → 2-Iminopropanoate  (chloroplast)
   Genes: P25306
   Note: Evidence and GPR from Uniprot or BRENDA
2. 2-iminopropanoate aminohydrolase, EC 3.5.99.10, 4.1.99.1, 4.1.99.2, 4.3.1.17
   H2O, water + 2-Iminopropanoate → Ammonia + Pyruvate  (chloroplast)
   Genes: P25306
   Note: Evidence and GPR from Uniprot or BRENDA

MetaCyc:NADH repair (eukaryotes)
1. (6S)-6beta-hydroxy-1,4,5,6-tetrahydronicotinamide-adenine dinucleotide hydro-lyase (ATP-hydrolysing, NADH-forming), EC 4.2.1.93
   Adenosine 5-triphosphate + (6S)-6beta-Hydroxy-1,4,5,6-tetrahydronicotinamide-adenine dinucleotide → NADH + Adenosine 5-diphosphate + Orthophosphate + 3 H+, proton  (chloroplast)
   Genes: AT5G19150
   Note: Evidence and GPR from Uniprot or BRENDA

MetaCyc:NADPH repair (eukaryotes)
1. (6S)-6beta-hydroxy-1,4,5,6-tetrahydronicotinamide-adenine-dinucleotide-phosphate hydro-lyase (ATP-hydrolysing; NADPH-forming), EC 4.2.1.93
   Adenosine 5-triphosphate + (6S)-6beta-Hydroxy-1,4,5,6-tetrahydronicotinamide-adenine dinucleotide phosphate → NADPH + Adenosine 5-diphosphate + Orthophosphate + H+, proton  (chloroplast)
   Genes: AT5G19150
   Note: Evidence and GPR from Uniprot or BRENDA

MetaCyc:L-methionine degradation I (to L-homocysteine)
1. ATP:L-methionine S-adenosyltransferase, EC 2.5.1.6
   H2O, water + Adenosine 5-triphosphate + L-Methionine → Orthophosphate + Diphosphate, Pyrophosphate + S-Adenosylmethionine  (chloroplast)
   Genes: GRMZM2G120302_T02.CDS or GRMZM2G120302_T01.CDS
   Note: Evidence and GPR from Uniprot or BRENDA
2. S-adenosyl-L-homocysteine hydrolase, EC 3.13.2.1
   H2O, water + Adenosylhomocysteine → Homocysteine + Adenosine  (chloroplast)
   Genes: Potri.001G320500 or Potri.017G059400
   Note: Evidence and GPR from Uniprot or BRENDA

MetaCyc:S-adenosyl-L-methionine biosynthesis
1. ATP:L-methionine S-adenosyltransferase, EC 2.5.1.6
   H2O, water + Adenosine 5-triphosphate + L-Methionine → Orthophosphate + Diphosphate, Pyrophosphate + S-Adenosylmethionine  (chloroplast)
   Genes: GRMZM2G120302_T02.CDS or GRMZM2G120302_T01.CDS
   Note: Evidence and GPR from Uniprot or BRENDA

MetaCyc:ethene biosynthesis I (plants)
1. ATP:L-methionine S-adenosyltransferase, EC 2.5.1.6
   H2O, water + Adenosine 5-triphosphate + L-Methionine → Orthophosphate + Diphosphate, Pyrophosphate + S-Adenosylmethionine  (chloroplast)
   Genes: GRMZM2G120302_T02.CDS or GRMZM2G120302_T01.CDS
   Note: Evidence and GPR from Uniprot or BRENDA

MetaCyc:adenine and adenosine salvage VI
1. ATP:adenosine 5'-phosphotransferase, EC 2.7.1.20
   Adenosine 5-triphosphate + Adenosine → Adenosine 5-diphosphate + Adenosine 5-monophosphate + H+, proton  (chloroplast)
   Genes: GRMZM2G144245_T01.CDS or GRMZM2G051842_T01.CDS or GRMZM2G171400_T01.CDS or GRMZM2G473104_T01.CDS or GRMZM2G072091_T01.CDS or GRMZM2G121128_T01.CDS or GRMZM2G051842_T02.CDS
   Note: Evidence and GPR from Uniprot or BRENDA

MetaCyc:UTP and CTP dephosphorylation I
1. cytidine-5'-monophosphate phosphohydrolase, EC 3.1.3.5, 3.1.3.91
   H2O, water + Cytidine 5-monophosphate → Orthophosphate + Cytidine  (chloroplast)
   Genes: GRMZM2G044819_T01.CDS or GRMZM2G044819_T02.CDS or GRMZM2G044819_T03.CDS
   Note: Evidence and GPR from Uniprot or BRENDA
2. uridine 5'-monophosphate phosphohydrolase, EC 3.1.3.5
   H2O, water + Uridine 5-phosphate → Orthophosphate + Uridine  (chloroplast)
   Genes: GRMZM2G044819_T01.CDS or GRMZM2G044819_T02.CDS or GRMZM2G044819_T03.CDS
   Note: Evidence and GPR from Uniprot or BRENDA

MetaCyc:L-ornithine biosynthesis II
1. L-ornithine:2-oxo-acid aminotransferase, EC 2.6.1.13
   alpha-Ketoglutarate, 2-Oxoglutarate + L-Ornithine + H+, proton ⇌ Glutamate + L-glutamic  (chloroplast)
   Genes: GRMZM2G119583_T02.CDS or GRMZM2G119583_T01.CDS or GRMZM2G005973_T01.CDS
   Note: Evidence and GPR from Uniprot or BRENDA

MetaCyc:adenosine nucleotides degradation I
1. AMP aminohydrolase, EC 3.5.4.17, 3.5.4.6
   H2O, water + Adenosine 5-monophosphate + H+, proton → Ammonia + Inosine 5-Monophosphate  (chloroplast)
   Genes: Potri.006G102000 or Potri.016G119300 or Potri.010G034800
   Note: Evidence and GPR from Uniprot or BRENDA
2. IMP:NAD+ oxidoreductase, EC 1.1.1.205
   H2O, water + NAD+ + H+, proton + Inosine 5-Monophosphate ⇌ NADH + Xanthosine 5'-phosphate  (chloroplast)
   Genes: GRMZM2G035042_T01.CDS
   Note: Evidence and GPR from Uniprot or BRENDA

MetaCyc:guanosine nucleotides degradation I
1. guanosine 5'-monophosphate phosphohydrolase, EC 3.1.3.5
   H2O, water + GMP → Orthophosphate + 2 H+, proton + Guanosine  (chloroplast)
   Genes: GRMZM2G044819_T01.CDS or GRMZM2G044819_T02.CDS or GRMZM2G044819_T03.CDS
   Note: Evidence and GPR from Uniprot or BRENDA

MetaCyc:guanosine nucleotides degradation II
1. guanosine 5'-monophosphate phosphohydrolase, EC 3.1.3.5
   H2O, water + GMP → Orthophosphate + 2 H+, proton + Guanosine  (chloroplast)
   Genes: GRMZM2G044819_T01.CDS or GRMZM2G044819_T02.CDS or GRMZM2G044819_T03.CDS
   Note: Evidence and GPR from Uniprot or BRENDA

MetaCyc:hexaprenyl diphosphate biosynthesis
1. (2E,6E)-farnesyl-diphosphate:isopentenyl-diphosphate farnesyltranstransferase (adding 3 isopentenyl units), EC 2.5.1.83
   3 H+, proton + 3 [PR0101] Isopentenyl_diphosphate + [PR010301] trans_trans-Farnesyl_diphosphate → 3 Diphosphate, Pyrophosphate + all-trans-Hexaprenyl diphosphate  (chloroplast)
   Genes: GRMZM2G112728_T05.CDS or GRMZM2G163809_T05.CDS or GRMZM2G112728_T03.CDS or GRMZM2G115077_T01.CDS or GRMZM2G112728_T01.CDS or GRMZM2G163809_T03.CDS or GRMZM2G163809_T06.CDS or GRMZM2G112728_T06.CDS or GRMZM2G112728_T04.CDS or GRMZM2G163809_T04.CDS or GRMZM2G112728_T02.CDS or GRMZM2G163809_T01.CDS or GRMZM2G163809_T02.CDS
   Note: Evidence and GPR from Uniprot or BRENDA

MetaCyc:heptaprenyl diphosphate biosynthesis
1. (2E,6E)-farnesyl-diphosphate:isopentenyl-diphosphate farnesyltranstransferase (adding 4 isopentenyl units), EC 2.5.1.30
   3 H+, proton + 4 [PR0101] Isopentenyl_diphosphate + [PR010301] trans_trans-Farnesyl_diphosphate → 4 Diphosphate, Pyrophosphate + all-trans-Heptaprenyl diphosphate  (chloroplast)
   Genes: GRMZM2G112728_T05.CDS or GRMZM2G163809_T05.CDS or GRMZM2G112728_T03.CDS or GRMZM2G115077_T01.CDS or GRMZM2G112728_T01.CDS or GRMZM2G163809_T03.CDS or GRMZM2G163809_T06.CDS or GRMZM2G112728_T06.CDS or GRMZM2G112728_T04.CDS or GRMZM2G163809_T04.CDS or GRMZM2G112728_T02.CDS or GRMZM2G163809_T01.CDS or GRMZM2G163809_T02.CDS
   Note: Evidence and GPR from Uniprot or BRENDA

MetaCyc:plastoquinol-9 biosynthesis I
1. 4-hydroxyphenylpyruvate:oxygen oxidoreductase (hydroxylating,decarboxylating); 1.13.11.27
   O2, oxygen + 3-(4-Hydroxyphenyl)pyruvate → CO2, carbon dioxide + Homogentisate  (chloroplast)
   Genes: PDS1

MetaCyc:octaprenyl diphosphate biosynthesis
1. (2E,6E)-farnesyl-diphosphate:isopentenyl-diphosphate farnesyltranstransferase (adding 5 isopentenyl units), EC 2.5.1.90
   3 H+, proton + 5 [PR0101] Isopentenyl_diphosphate + [PR010301] trans_trans-Farnesyl_diphosphate → 5 Diphosphate, Pyrophosphate + all-trans-Octaprenyl diphosphate  (chloroplast)
   Genes: GRMZM2G112728_T05.CDS or GRMZM2G163809_T05.CDS or GRMZM2G112728_T03.CDS or GRMZM2G115077_T01.CDS or GRMZM2G112728_T01.CDS or GRMZM2G163809_T03.CDS or GRMZM2G163809_T06.CDS or GRMZM2G112728_T06.CDS or GRMZM2G112728_T04.CDS or GRMZM2G163809_T04.CDS or GRMZM2G112728_T02.CDS or GRMZM2G163809_T01.CDS or GRMZM2G163809_T02.CDS
   Note: Evidence and GPR from Uniprot or BRENDA

MetaCyc:pyrimidine deoxyribonucleotides dephosphorylation
1. dUTP nucleotidohydrolase, EC 3.6.1.23
   H2O, water + H+, proton + dUTP → Diphosphate, Pyrophosphate + dUMP  (chloroplast)
   Genes: unknown gene
   Note: Evidence and GPR from Uniprot or BRENDA

MetaCyc:pyrimidine ribonucleosides salvage II
1. cytidine aminohydrolase, EC 3.5.4.5
   H2O, water + H+, proton + Cytidine → Ammonia + Uridine  (chloroplast)
   Genes: Potri.006G150600 or Potri.018G066400
   Note: Evidence and GPR from Uniprot or BRENDA

MetaCyc:urea degradation II
1. urea amidohydrolase, EC 3.5.1.5
   H2O, water + 2 H+, proton + Urea → CO2, carbon dioxide + 2 Ammonia  (chloroplast)
   Genes: Potri.008G177900
   Note: Evidence and GPR from Uniprot or BRENDA

MetaCyc:pseudouridine degradation
1. ATP:pseudouridine 5'-phosphotransferase, EC 2.7.1.83
   Adenosine 5-triphosphate + H+, proton + Pseudouridine → Adenosine 5-diphosphate + Pseudouridine 5'-phosphate  (chloroplast)
   Genes: Potri.004G151600 or Potri.004G152100
   Note: Evidence and GPR from Uniprot or BRENDA
2. uracil hydro-lyase (adding D-ribose 5-phosphate;pseudouridine-5'-phosphate-forming), EC 4.2.1.70
   2 H+, proton + Uracil + D-Ribose 5-phosphate ⇌ H2O, water + Pseudouridine 5'-phosphate  (chloroplast)
   Genes: Potri.013G154200 or Potri.009G048600 or Potri.002G014366 or Potri.005G199300 or Potri.002G014432 or Potri.005G247000 or Potri.001G254001
   Note: Evidence and GPR from Uniprot or BRENDA

MetaCyc:GDP-L-fucose biosynthesis I (from GDP-D-mannose)
1. GDP-alpha-D-mannose 4,6-hydro-lyase (GDP-4-dehydro-alpha-D-rhamnose-forming);, EC 4.2.1.47
   GDP-mannose → H2O, water + GDP-4-dehydro-6-deoxy-D-mannose  (chloroplast)
   Genes: Potri.005G116200 or Potri.007G013900 or GMD1
   Note: Evidence and GPR from Uniprot or BRENDA

MetaCyc:L-asparagine degradation I
1. L-asparagine amidohydrolase, EC 3.5.1.1, 3.5.1.38, 3.5.5.4
   H2O, water + L-Asparagine → Ammonia + Aspartate  (chloroplast)
   Genes: Potri.004G199600 or Potri.006G207700 or Potri.009G161001 or Potri.016G074200 or Potri.002G122900 or Potri.014G080600 or Potri.012G063400 or Potri.014G022900
   Note: Evidence and GPR from Uniprot or BRENDA

MetaCyc:guanine and guanosine salvage III
1. ATP:guanosine 5'-phosphotransferase, EC 2.7.1.73
   Adenosine 5-triphosphate + H+, proton + Guanosine → Adenosine 5-diphosphate + GMP  (chloroplast)
   Note: Evidence and GPR from Uniprot or BRENDA

MetaCyc:4-aminobutanoate degradation I
1. succinate-semialdehyde:NAD+ oxidoreductase, EC 1.2.1.16, 1.2.1.24
   H2O, water + NAD+ + Succinate semialdehyde → NADH + H+, proton + Succinate  (chloroplast)
   Genes: Potri.016G102000 or Potri.010G174000 or Potri.008G081900
   Note: Evidence and GPR from Uniprot or BRENDA
2. 4-aminobutanoate:2-oxoglutarate aminotransferase, EC 2.6.1.19
   alpha-Ketoglutarate, 2-Oxoglutarate + H+, proton + 4-Aminobutanoate ⇌ Glutamate + Succinate semialdehyde  (chloroplast)
   Genes: Potri.016G018500 or Potri.006G020900
   Note: Evidence and GPR from Uniprot or BRENDA

MetaCyc:4-aminobutanoate degradation IV
1. succinate-semialdehyde:NAD+ oxidoreductase, EC 1.2.1.16, 1.2.1.24
   H2O, water + NAD+ + Succinate semialdehyde → NADH + H+, proton + Succinate  (chloroplast)
   Genes: Potri.016G102000 or Potri.010G174000 or Potri.008G081900
   Note: Evidence and GPR from Uniprot or BRENDA

Tyrosine metabolism
1. succinate-semialdehyde:NAD+ oxidoreductase, EC 1.2.1.16, 1.2.1.24
   H2O, water + NAD+ + Succinate semialdehyde → NADH + H+, proton + Succinate  (chloroplast)
   Genes: Potri.016G102000 or Potri.010G174000 or Potri.008G081900
   Note: Evidence and GPR from Uniprot or BRENDA

MetaCyc:cyanide degradation
1. L-cysteine hydrogen-sulfide-lyase (adding HCN), EC 4.4.1.9
   Cysteine + Hydrogen cyanide ⇌ H+, proton + Hydrosulfide + 3-Cyano-L-alanine  (chloroplast)
   Genes: Potri.002G160800 or Potri.014G086300
   Note: Evidence and GPR from Uniprot or BRENDA

MetaCyc:cyanide detoxification I
1. L-cysteine hydrogen-sulfide-lyase (adding HCN), EC 4.4.1.9
   Cysteine + Hydrogen cyanide ⇌ H+, proton + Hydrosulfide + 3-Cyano-L-alanine  (chloroplast)
   Genes: Potri.002G160800 or Potri.014G086300
   Note: Evidence and GPR from Uniprot or BRENDA
2. L-asparagine hydro-lyase (3-cyanoalanine-forming), EC 3.5.5.4, 4.2.1.65
   H2O, water + 3-Cyano-L-alanine → L-Asparagine  (chloroplast)
   Genes: Potri.004G199600 or Potri.006G207700 or Potri.009G161001 or Potri.016G074200
   Note: Evidence and GPR from Uniprot or BRENDA

MetaCyc:D-mannose degradation I
1. D-mannose-6-phosphate aldose-ketose-isomerase, EC 5.3.1.8
   2 H+, proton + D-Mannose 6-phosphate ⇌ D-Fructose 6-phosphate  (chloroplast)
   Genes: Potri.004G099100 or Potri.017G115500
   Note: Evidence and GPR from Uniprot or BRENDA

MetaCyc:mannitol biosynthesis
1. D-mannose-6-phosphate aldose-ketose-isomerase, EC 5.3.1.8
   2 H+, proton + D-Mannose 6-phosphate ⇌ D-Fructose 6-phosphate  (chloroplast)
   Genes: Potri.004G099100 or Potri.017G115500
   Note: Evidence and GPR from Uniprot or BRENDA

MetaCyc:mannitol degradation II
1. D-mannose-6-phosphate aldose-ketose-isomerase, EC 5.3.1.8
   2 H+, proton + D-Mannose 6-phosphate ⇌ D-Fructose 6-phosphate  (chloroplast)
   Genes: Potri.004G099100 or Potri.017G115500
   Note: Evidence and GPR from Uniprot or BRENDA

MetaCyc:glycerol degradation I
1. ATP:glycerol 3-phosphotransferase, EC 2.7.1.30
   Adenosine 5-triphosphate + Glycerol ⇌ Adenosine 5-diphosphate + H+, proton + sn-Glycerol 3-phosphate  (chloroplast)
   Genes: Potri.009G122300 or Potri.003G030900
   Note: Evidence and GPR from Uniprot or BRENDA

MetaCyc:L-serine biosynthesis II
1. L-serine:pyruvate aminotransferase, EC 2.6.1.51
   Pyruvate + Serine + H+, proton ⇌ L-Alanine + Hydroxypyruvate  (chloroplast)
   Genes: Potri.001G253300 or Potri.009G047700
   Note: Evidence and GPR from Uniprot or BRENDA

MetaCyc:glycine biosynthesis
1. L-threonine acetaldehyde-lyase (glycine-forming), EC 4.1.2.48, 4.1.2.5
   L-Threonine ⇌ Glycine + Acetaldehyde  (chloroplast)
   Genes: Potri.013G046400 or Potri.019G018500
   Note: Evidence and GPR from Uniprot or BRENDA